One subsystem of 2702.179 (emmamglass/bacterialvaginosis_interactions), a genome-scale metabolic model of Gardnerella vaginalis: 3 reactions and 3 genes.
The model file names no subsystems; reactions are grouped by the subsystem or pathway that their identifiers have in BiGG, VMH, KEGG or MetaCyc, so a group may be only a fragment of its pathway.
Gene identifiers with a prefix, such as gva:HMPREF0424_0819, appear to be sequence matches in KEGG and can belong to other species.

1. Valine--Pyruvate Aminotransferase, EC 2.6.1.66
   L-Valine + Pyruvate <-> 3-Methyl-2-oxobutanoate + L-Alanine  (cytosol)
   Genes: gva:HMPREF0424_0819 or gva:HMPREF0424_1311

2. Acetolactate Synthase, EC 2.2.1.6
   Pyruvate + H+ + 2-Oxobutyrate <-> CO2 + 2-Aceto-2-hydroxybutanoate  (cytosol)
   Genes: gva:HMPREF0424_1043

3. (S)-2-acetolactate pyruvate-lyase (carboxylating), EC 2.2.1.6, 4.1.3.18
   2 Pyruvate + H+ -> CO2 + (2S)-2-hydroxy-2-methyl-3-oxobutanoate  (cytosol)
   Genes: gva:HMPREF0424_1043

Genes: gva:HMPREF0424_0819, gva:HMPREF0424_1311, gva:HMPREF0424_1043

Subsystem: Valine, leucine and isoleucine biosynthesis